One subsystem of Path2Models BMID000000142023, a genome-scale metabolic model of Lactobacillus rhamnosus (strain ATCC 53103 / GG): 24 reactions and 43 genes.
The model assigns no subsystems; reactions are grouped by the KEGG pathway of their KEGG reaction, so a group may be only a fragment of its pathway. Arrows are two-way because the pipeline did not curate directions.

- ATP + L-aspartate(1-) <-> 4-phosphonato-L-aspartic acid(2-) + ADP in the intracellular. ATP:L-aspartate 4-phosphotransferase (EC 2.7.2.4), encoded by LGG_00113 or LGG_02156 or MetaCyc_GCGS_113_MONOMER or MetaCyc_GCGS_2128_MONOMER.
- H(+) + 4-phosphonato-L-aspartic acid(2-) + NADPH <-> L-aspartate 4-semialdehyde + NADP(+) + phosphate in the intracellular. L-Aspartate-4-semialdehyde:NADP+ oxidoreductase (phosphorylating) (EC 1.2.1.11), encoded by LGG_00115 or MetaCyc_GCGS_115_MONOMER.
- H(+) + NADH(2-) + L-aspartate 4-semialdehyde <-> L-homoserine zwitterion + NAD(+) in the intracellular. L-Homoserine:NAD+ oxidoreductase (EC 1.1.1.3), encoded by LGG_02155.
- H(+) + O-phosphonato-L-homoserine(2-) + ADP <-> ATP + L-homoserine zwitterion in the intracellular. ATP:L-homoserine O-phosphotransferase (EC 2.7.1.39), encoded by LGG_01951 or LGG_02153 or MetaCyc_GCGS_2125_MONOMER.
- H(+) + L-aspartate 4-semialdehyde + NADPH <-> L-homoserine zwitterion + NADP(+) in the intracellular. L-homoserine:NADP+ oxidoreductase (EC 1.1.1.3), encoded by LGG_02155 or MetaCyc_GCGS_2127_MONOMER.
- H(+) + NADH(2-) + lipoylprotein <-> dihydrolipoylprotein + NAD(+) in the intracellular. dihydrolipoylprotein:NAD+ oxidoreductase (EC 1.8.1.4), encoded by LGG_01323.
- NH4(+) + dihydrolipoylprotein + (6R)-5,10-methylenetetrahydrofolate <-> (6S)-5,6,7,8-tetrahydrofolate + S(8)-aminomethyldihydrolipoylprotein in the intracellular. S-aminomethyldihydrolipoylprotein:(6S)-tetrahydrofolate aminomethyltransferase (ammonia-forming) (EC 2.1.2.10), encoded by LGG_01174.
- (6R)-5,10-methylenetetrahydrofolate + H2O + glycine <-> L-serine + (6S)-5,6,7,8-tetrahydrofolate in the intracellular. 5,10-Methylenetetrahydrofolate:glycine hydroxymethyltransferase (EC 2.1.2.1), encoded by LGG_01174 or MetaCyc_GCGS_1165_MONOMER.
- NH4(+) + pyruvate <-> L-serine in the intracellular. L-serine ammonia-lyase (EC 4.2.1.13, 4.3.1.15, 4.3.1.17, 4.3.1.19), encoded by LGG_01216 or LGG_01217 or MetaCyc_GCGS_1205_MONOMER or MetaCyc_GCGS_1206_MONOMER.
- H2O + D-glyceraldehyde 3-phosphate + L-tryptophan zwitterion <-> L-serine + (1S,2R)-1-C-(indol-3-yl)glycerol 3-phosphate(2-) in the intracellular. L-serine hydro-lyase [adding 1-C-(indol-3-yl)glycerol 3-phosphate; L-tryptophan and glyceraldehyde-3-phosphate-forming] (EC 4.2.1.20), encoded by LGG_00098 or LGG_00099 or MetaCyc_GCGS_99_MONOMER.
- L-serine + glyoxylate <-> glycine + 3-hydroxypyruvate in the intracellular. L-Serine:glyoxylate aminotransferase (EC 2.6.1.45), encoded by LGG_01174.
- H2O + L-cystathionine dizwitterion <-> homocysteine zwitterion + L-serine in the intracellular. L-serine hydro-lyase (adding homocysteine; L-cystathionine-forming) (EC 4.2.1.22), encoded by MetaCyc_GCGS_550_MONOMER.
- homocysteine zwitterion + betaine <-> N,N-dimethylglycine zwitterion + L-methionine zwitterion in the intracellular. Trimethylaminoacetate:L-homosysteine S-methyltransferase (EC 2.1.1.5), encoded by LGG_00597.
- H(+) + CMP + 3-sn-phosphatidyl-L-serine <-> a CDP-diacylglycerol + L-serine in the intracellular. CDP-diacylglycerol:L-serine 3-phosphatidyltransferase (EC 2.7.8.8), encoded by MetaCyc_GCGS_1265_MONOMER.
- H2O + O-phospho-L-serine <-> L-serine + phosphate in the intracellular. O-phospho-L-serine phosphohydrolase (EC 3.1.3.2, 3.1.3.26, 3.1.3.3, 3.1.3.8), no gene assigned.
- 2 H(+) + NADH(2-) + L-2-amino-3-oxobutanoate <-> L-threonine zwitterion + NAD(+) in the intracellular. L-threonine:NAD+ oxidoreductase (EC 1.1.1.103), no gene assigned.
- H(+) + NADH(2-) + 3-phospho-hydroxypyruvate <-> 3-phospho-D-glycerate + NAD(+) in the intracellular. 3-Phospho-D-glycerate:NAD+ 2-oxidoreductase (EC 1.1.1.95), encoded by MetaCyc_GCGS_1465_MONOMER.
- 3-phospho-D-glycerate <-> 2-phospho-D-glycerate in the intracellular. 2-Phospho-D-glycerate 2,3-phosphomutase (EC 5.4.2.1, 5.4.2.4), encoded by LGG_01161 or LGG_01218 or LGG_01306 or LGG_01983 or LGG_02061 or LGG_02138 or LGG_02353 or LGG_02635 or MetaCyc_GCGS_1151_MONOMER or MetaCyc_GCGS_1207_MONOMER or MetaCyc_GCGS_1295_MONOMER or MetaCyc_GCGS_1961_MONOMER or MetaCyc_GCGS_2037_MONOMER or MetaCyc_GCGS_2110_MONOMER or MetaCyc_GCGS_2319_MONOMER or MetaCyc_GCGS_2601_MONOMER.
- H(+) + 2-phospho-D-glycerate + ADP <-> D-glycerate + ATP in the intracellular. ATP:(R)-glycerate 2-phosphotransferase (EC 2.7.1.165, 2.7.1.31), no gene assigned.
- O-phosphonato-L-homoserine(2-) + H2O <-> L-threonine zwitterion + phosphate in the intracellular. O-phospho-L-homoserine phosphate-lyase (adding water;L-threonine-forming) (EC 4.2.3.1, 4.2.99.2), encoded by LGG_02154 or MetaCyc_GCGS_2126_MONOMER.
- NH4(+) + 2-oxobutanoate <-> L-threonine zwitterion in the intracellular. L-threonine ammonia-lyase (2-oxobutanoate-forming) (EC 4.3.1.19), encoded by MetaCyc_GCGS_1205_MONOMER or MetaCyc_GCGS_1206_MONOMER.
- H2O + L-cystathionine dizwitterion <-> NH4(+) + 2-oxobutanoate + L-cysteine zwitterion in the intracellular. L-cystathionine cysteine-lyase (deaminating; 2-oxobutanoate-forming) (EC 4.4.1.1), no gene assigned.
- NH4(+) + hydrogen peroxide + methylglyoxal <-> ammonioacetone + H2O + dioxygen in the intracellular. aminoacetone:oxygen oxidoreductase(deaminating) (EC 1.4.3.21, 1.4.3.4), no gene assigned.
- 2-oxoglutarate + O-phospho-L-serine <-> 3-phospho-hydroxypyruvate + L-glutamate in the intracellular. 3-Phosphoserine:2-oxoglutarate aminotransferase (EC 2.6.1.52), no gene assigned.

Genes: LGG_01161, LGG_01218, LGG_01306, LGG_01983, LGG_02061, LGG_02138, LGG_02353, LGG_02635, MetaCyc_GCGS_1151_MONOMER, MetaCyc_GCGS_1207_MONOMER, MetaCyc_GCGS_1295_MONOMER, MetaCyc_GCGS_1961_MONOMER, MetaCyc_GCGS_2037_MONOMER, MetaCyc_GCGS_2110_MONOMER, MetaCyc_GCGS_2319_MONOMER, MetaCyc_GCGS_2601_MONOMER, LGG_00113, LGG_02156, MetaCyc_GCGS_113_MONOMER, MetaCyc_GCGS_2128_MONOMER, LGG_01174, MetaCyc_GCGS_1165_MONOMER, LGG_02154, MetaCyc_GCGS_2126_MONOMER, LGG_00115, MetaCyc_GCGS_115_MONOMER, LGG_01216, LGG_01217, MetaCyc_GCGS_1205_MONOMER, MetaCyc_GCGS_1206_MONOMER, LGG_01951, LGG_02153, MetaCyc_GCGS_2125_MONOMER, LGG_02155, MetaCyc_GCGS_2127_MONOMER, LGG_01323, LGG_00098, LGG_00099, MetaCyc_GCGS_99_MONOMER, LGG_00597, MetaCyc_GCGS_550_MONOMER, MetaCyc_GCGS_1465_MONOMER, MetaCyc_GCGS_1265_MONOMER

Subsystem: Glycine, serine and threonine metabolism